Cardiolipin Biosynthesis CL(i-12:0/a-17:0/i-21:0/a-15:0) (SMP0050362, PW051270)

Organism: Homo sapiens
Category: Disease

Description
Cardiolipin (CL) is an important component of the inner mitochondrial membrane where it constitutes about 20% of the total lipid composition. It is essential for the optimal function of numerous enzymes that are involved in mitochondrial energy metabolism. (Wikipedia) Cardiolipin biosynthesis occurs mainly in the mitochondria, but there also exists an alternative synthesis route for CDP-diacylglycerol that takes place in the endoplasmic reticulum. This second route may supplement this pathway. All membrane-localized enzymes are coloured dark green in the image. First, dihydroxyacetone phosphate (or glycerone phosphate) from glycolysis is used by the cytosolic enzyme glycerol-3-phosphate dehydrogenase [NAD(+)] to synthesize sn-glycerol 3-phosphate. Second, the mitochondrial outer membrane enzyme glycerol-3-phosphate acyltransferase esterifies an acyl-group to the sn-1 position of sn-glycerol 3-phosphate to form 1-acyl-sn-glycerol 3-phosphate (lysophosphatidic acid or LPA). Third, the enzyme 1-acyl-sn-glycerol-3-phosphate acyltransferase converts LPA into phosphatidic acid (PA or 1,2-diacyl-sn-glycerol 3-phosphate) by esterifying an acyl-group to the sn-2 position of the glycerol backbone. PA is then transferred to the inner mitochondrial membrane to continue cardiolipin synthesis. Fourth, magnesium-dependent phosphatidate cytidylyltransferase catalyzes the conversion of PA into CDP-diacylglycerol. Fifth, CDP-diacylglycerol--glycerol-3-phosphate 3-phosphatidyltransferase synthesizes phosphatidylglycerophosphate (PGP). Sixth, phosphatidylglycerophosphatase and protein-tyrosine phosphatase dephosphorylates PGP to form phosphatidylglycerol (PG). Last, cardiolipin synthase catalyzes the synthesis of cardiolipin by transferring a phosphatidyl group from a second CDP-diacylglycerol to PG. It requires a divalent metal cation cofactor. Newly synthesized cardiolipins undergo remodeling, a process carried out by the enzyme tafazzin. A mutated tafazzin gene disrupts this post-synthetic remodeling and causes Barth syndrome (BTHS), an X-linked human disease (PMID: 16973164). BTHS patients seem to lack acyl specificity and consequently, many potential cardiolipin species can exist (PMID: 16226238).

Proteins
Phosphatidate cytidylyltransferase 2 (CDS2, O95674); Cardiolipin synthase (CRLS1, Q9UJA2); CDP-diacylglycerol--glycerol-3-phosphate 3-phosphatidyltransferase, mitochondrial (PGS1, Q32NB8); Glycerol-3-phosphate acyltransferase 1, mitochondrial (GPAM, Q9HCL2); Glycerol-3-phosphate dehydrogenase [NAD(+)], cytoplasmic (GPD1, P21695); Phosphatidylglycerophosphatase and protein-tyrosine phosphatase 1 (PTPMT1, Q8WUK0); 1-acyl-sn-glycerol-3-phosphate acyltransferase epsilon (AGPAT5, Q9NUQ2)

Metabolites
Anteisoheptadecanoyl-CoA; CDP-DG(i-12:0/a-17:0); CDP-DG(i-21:0/a-15:0); CL(i-12:0/a-17:0/i-21:0/a-15:0); Coenzyme A; Cytidine monophosphate; Cytidine triphosphate; Dihydroxyacetone phosphate; Glycerol 3-phosphate; Hydrogen Ion; Isododecanoyl-CoA; LPA(i-12:0/0:0); NAD; NADH; PA(i-12:0/a-17:0); PG(i-12:0/a-17:0); PGP(i-12:0/a-17:0); Phosphate; Pyrophosphate; Water

Steps
1. NADH + Dihydroxyacetone phosphate + Hydrogen Ion => NAD + Glycerol 3-phosphate; enzyme: Glycerol-3-phosphate dehydrogenase [NAD(+)], cytoplasmic (GPD1)
2. Isododecanoyl-CoA + Glycerol 3-phosphate => Coenzyme A + LPA(i-12:0/0:0); enzyme: Glycerol-3-phosphate acyltransferase 1, mitochondrial (GPAM)
3. LPA(i-12:0/0:0) + Anteisoheptadecanoyl-CoA => Coenzyme A + PA(i-12:0/a-17:0); enzyme: 1-acyl-sn-glycerol-3-phosphate acyltransferase epsilon (AGPAT5)
4. Cytidine triphosphate + PA(i-12:0/a-17:0) => CDP-DG(i-12:0/a-17:0) + Pyrophosphate; enzyme: Phosphatidate cytidylyltransferase 2 (CDS2); EC 2.7.7.41
5. CDP-DG(i-12:0/a-17:0) + Glycerol 3-phosphate => Cytidine monophosphate + PGP(i-12:0/a-17:0); enzyme: CDP-diacylglycerol--glycerol-3-phosphate 3-phosphatidyltransferase, mitochondrial (PGS1); EC 2.7.8.5
6. Water + PGP(i-12:0/a-17:0) => Phosphate + PG(i-12:0/a-17:0); enzyme: Phosphatidylglycerophosphatase and protein-tyrosine phosphatase 1 (PTPMT1)
7. CDP-DG(i-21:0/a-15:0) + PG(i-12:0/a-17:0) => Cytidine monophosphate + CL(i-12:0/a-17:0/i-21:0/a-15:0); enzyme: Cardiolipin synthase (CRLS1)

Linked pathways
Glycolysis via Dihydroxyacetone phosphate

References
PMID 16678169, PMID 21173190, PMID 22409430, PMID 18238778, PMID 16460752, PMID 24549054, PMID 7772607, PMID 14702039, PMID 17974005